A KEGG organism pathway
Organism: Arcobacter sp. 15-2 (Prokaryotes > Bacteria > Campylobacterota > Arcobacter)
Genes are placed on KEGG's reference pathway by orthology. The organism may not use every step.
Only part of this genome's gene assignments is listed here.

## Reactions
- L-Tyrosine <=> 3-(4-Hydroxyphenyl)pyruvate. L-Tyrosine + 2-Oxoglutarate <=> 3-(4-Hydroxyphenyl)pyruvate + L-Glutamate (R00734, EC 2.6.1.9). Catalysed by histidinol-phosphate aminotransferase: hisC (ALC152_09900).

Name of this pathway: Novobiocin biosynthesis - Arcobacter sp. 15-2
KEGG pathway arco00401
Class: Metabolism > Biosynthesis of other secondary metabolites
